Pathway: Oxidative phosphorylation - Burkholderia sp. PAMC 26561
KEGG pathway bum00190
Organism: Burkholderia sp. PAMC 26561 (Prokaryotes > Bacteria > Betaproteobacteria > Burkholderia)
Derived from the reference map by orthology, which does not show that the pathway is active here.
Class: Metabolism > Energy metabolism

## Reactions
- Succinate + Quinone => Fumarate + Hydroquinone. Quinone + Succinate <=> Hydroquinone + Fumarate (R02164, EC 1.3.5.1). Catalysed by succinate dehydrogenase flavoprotein subunit: AXG89_19985, AXG89_25605, AXG89_27085; succinate dehydrogenase iron-sulfur subunit: sdhB (AXG89_19990), sdhB (AXG89_25600), sdhB (AXG89_27090); succinate dehydrogenase cytochrome b subunit: AXG89_19975, AXG89_25615, AXG89_27075; succinate dehydrogenase membrane anchor subunit: AXG89_19980, AXG89_25610, AXG89_27080.
- Ubiquinone + NADH + H+ => Ubiquinol + NAD+. Ubiquinone + NADH + H+ + 4 H+ <=> Ubiquinol + NAD+ + 4 H+ (R11945, EC 7.1.1.2). Catalysed by NADH-quinone oxidoreductase subunit A: AXG89_00295; NADH-quinone oxidoreductase subunit B: AXG89_00290; NADH-quinone oxidoreductase subunit C: AXG89_00285; NADH-quinone oxidoreductase subunit D: AXG89_00280; NADH-quinone oxidoreductase subunit E: AXG89_00275; NADH-quinone oxidoreductase subunit F: AXG89_00270; NADH-quinone oxidoreductase subunit G: AXG89_00265; NADH-quinone oxidoreductase subunit H: AXG89_00260; NADH-quinone oxidoreductase subunit I: AXG89_00255; NADH-quinone oxidoreductase subunit J: AXG89_00250; NADH-quinone oxidoreductase subunit K: AXG89_00245; NADH-quinone oxidoreductase subunit L: AXG89_00240; NADH-quinone oxidoreductase subunit M: AXG89_00235, AXG89_22580; NADH-quinone oxidoreductase subunit N: AXG89_00230.

## Other genes on the map
- AXG89_20305: pyridine nucleotide-disulfide oxidoreductase [K03885; EC 1.6.5.9]
- AXG89_32500: NADH dehydrogenase [K03885; EC 1.6.5.9]
- AXG89_35160: pyridine nucleotide-disulfide oxidoreductase [K03885; EC 1.6.5.9]
- AXG89_03895: ubiquinol-cytochrome c reductase iron-sulfur subunit [K00411; EC 7.1.1.8]
- AXG89_03890: cytochrome B [K00412]
- AXG89_03885: cytochrome C [K00413]
- AXG89_07165: protoheme IX farnesyltransferase [K02257; EC 2.5.1.141]
- AXG89_07220: cytochrome o ubiquinol oxidase subunit IV [K02300]
- AXG89_22560: cytochrome o ubiquinol oxidase subunit IV [K02300]
- AXG89_07140: MFS transporter [K02276; EC 7.1.1.9]
- AXG89_22455: cytochrome C oxidase subunit I [K02276; EC 7.1.1.9]
- AXG89_07125: cytochrome oxidase subunit I [K02274; EC 7.1.1.9]
- AXG89_15640: cytochrome C oxidase subunit I [K02274; EC 7.1.1.9]
- AXG89_22460: cytochrome ubiquinol oxidase subunit I [K02274; EC 7.1.1.9]
- AXG89_07120: cytochrome-c oxidase [K02275; EC 7.1.1.9]
- AXG89_15635: cytochrome C oxidase subunit II [K02275; EC 7.1.1.9]
- AXG89_22465: cytochrome C [K02275; EC 7.1.1.9]
- AXG89_07130: cytochrome C oxidase assembly protein [K02258]
- AXG89_07160: cytochrome C oxidase subunit I [K02259; EC 1.17.99.9]
- AXG89_07215: cytochrome o ubiquinol oxidase subunit III [K02299]
- AXG89_22565: cytochrome O ubiquinol oxidase [K02299]
- AXG89_07210: cytochrome ubiquinol oxidase subunit I [K02298; EC 7.1.1.3]
- AXG89_22570: cytochrome ubiquinol oxidase subunit I [K02298; EC 7.1.1.3]
- AXG89_07205: cytochrome ubiquinol oxidase subunit II [K02297; EC 7.1.1.3]
- AXG89_22575: cytochrome ubiquinol oxidase subunit II [K02297; EC 7.1.1.3]
- AXG89_00465: hypothetical protein [K00425; EC 7.1.1.7]
- AXG89_17195: hypothetical protein [K00425; EC 7.1.1.7]
- AXG89_00470: ubiquinol oxidase subunit II [K00426; EC 7.1.1.7]
- AXG89_17200: ubiquinol oxidase subunit II [K00426; EC 7.1.1.7]
- AXG89_06435: cytochrome C [K08738]
- AXG89_09620: hypothetical protein [K08738]
- AXG89_35810: hypothetical protein [K08738]
- AXG89_05545: ATP synthase subunit alpha [K02111; EC 7.1.2.2, 7.2.2.1]
- AXG89_05535: ATP synthase subunit beta [K02112; EC 7.1.2.2, 7.2.2.1]
- AXG89_05540: F0F1 ATP synthase subunit gamma [K02115]
- AXG89_05550: ATP synthase F0F1 subunit delta [K02113]
- AXG89_05530: ATP synthase F0F1 subunit epsilon [K02114]
- AXG89_05565: ATP synthase F0F1 subunit A [K02108]
- AXG89_05555: ATP synthase subunit B [K02109]
- AXG89_05560: ATP synthase F0F1 subunit C [K02110]
- AXG89_01665: inorganic pyrophosphatase [K01507; EC 3.6.1.1]
- AXG89_00765: RNA degradosome polyphosphate kinase [K00937; EC 2.7.4.1]
- AXG89_17355: polyphosphate kinase [K22468; EC 2.7.4.34]
- AXG89_20020: polyphosphate kinase [K22468; EC 2.7.4.34]

## Modules complete in this genome
- NADH:quinone oxidoreductase, prokaryotes (M00144)
- Succinate dehydrogenase, prokaryotes (M00149)
- Cytochrome bc1 complex respiratory unit (M00151)
- Cytochrome c oxidase, prokaryotes (M00155)
- Cytochrome o ubiquinol oxidase (M00417)
- F-type ATPase, prokaryotes and chloroplasts (M00157)
